One subsystem of AGORA2 Lactobacillus plantarum IPLA88, a genome-scale metabolic model of Lactobacillus plantarum IPLA88, version 2.01: 22 reactions and 20 genes.
Reactions are grouped by the subsystem they have in other AGORA2 strains.

1. Carbamoyl-Phosphate Synthase (Glutamine-Hydrolysing), EC 6.3.5.5
   2 ATP + L-glutamine + Water + Bicarbonate → 2 ADP + Carbamoyl phosphate + L-glutamate + 2 proton + hydrogenphosphate  (cytoplasm)
   Genes: 1328309.5.1847_4.peg or 1328309.5.1848_1.peg or 1328309.5.1947_4.peg or 1328309.5.1948_1.peg or 1328309.5.2395_1.peg or 1328309.5.2396_4.peg

2. aspartate carbamoyltransferase, EC 2.1.3.2
   L-aspartate + Carbamoyl phosphate → N-Carbamoyl-L-aspartate + proton + hydrogenphosphate  (cytoplasm)
   Genes: 1328309.5.1845_5.peg

3. Dihydroorotase, EC 3.5.2.3
   (S)-dihydroorotate + Water ⇌ N-Carbamoyl-L-aspartate + proton  (cytoplasm)
   Genes: 1328309.5.1846_6.peg

4. CTP Synthase (Glutamine), EC 6.3.4.2
   ATP + L-glutamine + Water + UTP → ADP + CTP + L-glutamate + 2 proton + hydrogenphosphate  (cytoplasm)
   Genes: 1328309.5.2574_19.peg

5. Fumarate dependent DHORD, EC 1.3.98.1
   (S)-dihydroorotate + Fumarate → Orotate + Succinate  (cytoplasm)
   Genes: 1328309.5.1849_9.peg

6. Orotidine-5-phosphate pyrophosphate phosphoribosyltransferase, EC 2.4.2.10
   Orotate + 5-Phospho-alpha-D-ribose 1-diphosphate → Orotidine 5-phosphate + Diphosphate  (cytoplasm)
   Genes: 1328309.5.1851_13.peg

7. Orotidine-5-Phosphate Decarboxylase, EC 4.1.1.23
   proton + Orotidine 5-phosphate → Carbon dioxide + UMP  (cytoplasm)
   Genes: 1328309.5.1850_14.peg

8. Uridine Kinase (ATP:Uridine), EC 2.7.1.213, 2.7.1.48
   ATP + Uridine → ADP + proton + UMP  (cytoplasm)
   Genes: L103_RS05405 or udk

9. cytidine kinase (dCTP:Cytidine), EC 2.7.1.48
   Cytidine + dCTP → CMP + dCDP + proton  (cytoplasm)
   Genes: L103_RS05405

10. cytidine kinase (dUTP:Cytidine), EC 2.7.1.48
   Cytidine + dUTP → CMP + dUDP + proton  (cytoplasm)
   Genes: L103_RS05405

11. cytidine kinase (dATP:Cytidine), EC 2.7.1.48
   Cytidine + dATP → CMP + dADP + proton  (cytoplasm)
   Genes: L103_RS05405

12. cytidine kinase (dGTP:Cytidine), EC 2.7.1.48
   Cytidine + dGTP → CMP + dGDP + proton  (cytoplasm)
   Genes: L103_RS05405

13. cytidine kinase (dTTP:Cytidine), EC 2.7.1.48
   Cytidine + dTTP → CMP + dTDP + proton  (cytoplasm)
   Genes: L103_RS05405

14. uridine kinase (GTP:Uridine), EC 2.7.1.48
   GTP + Uridine → GDP + proton + UMP  (cytoplasm)
   Genes: L103_RS05405 or udk

15. uridine kinase (ITP:Uridine), EC 2.7.1.48
   ITP(3-) + Uridine → proton + IDP(3-) + UMP  (cytoplasm)
   Genes: L103_RS05405 or udk

16. uridine kinase (UTP:Uridine), EC 2.7.1.48
   Uridine + UTP → proton + UDP + UMP  (cytoplasm)
   Genes: L103_RS05405

17. uridine kinase (dCTP:Uridine), EC 2.7.1.48
   dCTP + Uridine → dCDP + proton + UMP  (cytoplasm)
   Genes: L103_RS05405

18. uridine kinase (dUTP:Uridine), EC 2.7.1.48
   dUTP + Uridine → dUDP + proton + UMP  (cytoplasm)
   Genes: L103_RS05405

19. uridine kinase (dATP:Uridine), EC 2.7.1.48
   dATP + Uridine → dADP + proton + UMP  (cytoplasm)
   Genes: L103_RS05405

20. uridine kinase (dGTP:Uridine), EC 2.7.1.48
   dGTP + Uridine → dGDP + proton + UMP  (cytoplasm)
   Genes: L103_RS05405

21. uridine kinase (dTTP:Uridine), EC 2.7.1.48
   dTTP + Uridine → dTDP + proton + UMP  (cytoplasm)
   Genes: L103_RS05405

22. yUMP synthetase, EC 4.2.1.70
   alpha-D-Ribose 5-phosphate + uracil ⇌ Water + Pseudouridine 5-phosphate  (cytoplasm)
   Genes: (L103_RS04865 and L103_RS03370) or (unknown gene and (C7M33_RS14265 or L103_RS10575) and L103_RS11660 and unknown genes and L103_RS14965)

Subsystem: Pyrimidine synthesis